Transport, solvent extrusion in Burkholderia gladioli
Subsystem of Burkholderia.gladioli_23_model (LanCong07/maize), a genome-scale metabolic model of Burkholderia gladioli. It holds 13 reactions and 2 genes.
The model file names no subsystems; reactions are grouped by the subsystem or pathway that their identifiers have in BiGG, VMH, KEGG or MetaCyc, so a group may be only a fragment of its pathway.

reaction | equation | compartment | EC | gene rule | PMID
APCt6: Ampicilin  transport out via proton antiport TtgABC system  periplasmexternal | Ampicillin [periplasm] + H+ [periplasm] → Ampicillin [extracellular space] + H+ [cytosol] | several | - | bin2_SPAdes_re_assembly_contigs_fa_174 | -
CMt2ex: Chloramphenicol extrusion | Chloramphenicol [cytosol] + H+ [periplasm] → Chloramphenicol [extracellular space] + H+ [cytosol] | several | - | bin2_SPAdes_re_assembly_contigs_fa_174 | -
FALDep: Formaldehyde extrusion pump | Formaldehyde [cytosol] + H+ [periplasm] → Formaldehyde [extracellular space] + H+ [cytosol] | several | - | bin2_SPAdes_re_assembly_contigs_fa_178 | -
IND3ACtpp: Indole 3 acetic acid export  periplasm | H+ [periplasm] + Indole 3 acetate [cytosol] → H+ [cytosol] + Indole 3 acetate [periplasm] | several | - | - | -
INDOLEt5: Indole transport out via proton antiport  cytosolexternal | H+ [periplasm] + Indole [cytosol] → H+ [cytosol] + Indole [extracellular space] | several | - | bin2_SPAdes_re_assembly_contigs_fa_174 | -
INDOLEt6: Indole transport out via proton antiport  periplasmexternal | H+ [periplasm] + Indole [periplasm] → H+ [cytosol] + Indole [extracellular space] | several | - | bin2_SPAdes_re_assembly_contigs_fa_174 | -
MXYLt5: M xylene  transport out via proton antiport  cytosolexternal | H+ [periplasm] + M-Xylene [cytosol] → H+ [cytosol] + M-Xylene [extracellular space] | several | - | bin2_SPAdes_re_assembly_contigs_fa_174 | -
MXYLt6: M xylene transport out via proton antiport  periplasmexternal | H+ [periplasm] + M-Xylene [periplasm] → H+ [cytosol] + M-Xylene [extracellular space] | several | - | bin2_SPAdes_re_assembly_contigs_fa_174 | -
PXYLt5: P xylene  transport out via proton antiport  cytosolexternal | H+ [periplasm] + P-methyltoluene [cytosol] → H+ [cytosol] + P-methyltoluene [extracellular space] | several | - | bin2_SPAdes_re_assembly_contigs_fa_174 | -
PXYLt6: P xylene transport out via proton antiport  periplasmexternal | H+ [periplasm] + P-methyltoluene [periplasm] → H+ [cytosol] + P-methyltoluene [extracellular space] | several | - | bin2_SPAdes_re_assembly_contigs_fa_174 | -
TOLt5: Toluene  transport out via proton antiport  cytosolexternal | H+ [periplasm] + Toluene [cytosol] → H+ [cytosol] + Toluene [extracellular space] | several | - | bin2_SPAdes_re_assembly_contigs_fa_174 | -
TOLt6: Toluene transport out via proton antiport  periplasmexternal | H+ [periplasm] + Toluene [periplasm] → H+ [cytosol] + Toluene [extracellular space] | several | - | bin2_SPAdes_re_assembly_contigs_fa_174 | -
TTRCYCt5: Tetracycline transport via TtgABC  system | H+ [periplasm] + Tetracycline [cytosol] → H+ [cytosol] + Tetracycline [extracellular space] | several | - | bin2_SPAdes_re_assembly_contigs_fa_174 | -